Porphyrin and chlorophyll metabolism in Lactobacillus iners
Subsystem of Lactobacillus iners UPII 143-D (Tjmoutinho/Lactobacillus), a genome-scale metabolic model of Lactobacillus iners. It holds 18 reactions and 4 genes.
The model file names no subsystems; reactions are grouped by the subsystem or pathway that their identifiers have in BiGG, VMH, KEGG or MetaCyc, so a group may be only a fragment of its pathway.

- 2 H+ + Cobalt-precorrin 8 <=> Cobyrinate in the cytosol. precorrin-8X methylmutase (EC 5.4.1.2, 5.4.99.60), encoded by 928327_._3_._peg_._172.
- 2 H2O + 2 ATP + 2 L-Glutamine + Cobyrinate <=> 2 ADP + 2 Phosphate + 2 L-Glutamate + 2 H+ + Cob(II)yrinate diamide in the cytosol. cobyrinate:L-glutamine amido-ligase (ADP-forming) (EC 6.3.5.11), encoded by 928327_._3_._peg_._936.
- ATP + L-Glutamate + tRNA-Glu => PPi + AMP + H+ + L-Glutamyl-tRNA-Glu in the cytosol. L-Glutamate:tRNA(Glu) ligase (AMP-forming) (EC 6.1.1.17, 6.1.1.24), encoded by 928327_._3_._peg_._1172.
- 3 H+ + Precorrin 8 <=> Hydrogenobyrinate in the cytosol. Precorrin 8X 11,12-methylmutase (EC 5.4.1.2, 5.4.99.61), encoded by 928327_._3_._peg_._172.
- 6 H2O + 2 Protoporphyrin => 3 O2 + 2 ProtoporphyrinogenIX in the cytosol. Protoporphyrinogen-IX:oxygen oxidoreductase (EC 1.3.3.4), no gene assigned.
- 2 H2O + 2 CO2 + ProtoporphyrinogenIX => O2 + 2 H+ + CoproporphyrinogenIII in the cytosol. Coproporphyrinogen:oxygen oxidoreductase(decarboxylating) (EC 1.3.3.3), no gene assigned.
- 4 CO2 + CoproporphyrinogenIII => 4 H+ + UroporphyrinogenIII in the cytosol. Uroporphyrinogen-III carboxy-lyase (EC 4.1.1.37), no gene assigned.
- 2 S-Adenosyl-L-methionine + UroporphyrinogenIII => 2 S-Adenosyl-homocysteine + H+ + Precorrin 2 in the cytosol. S-Adenosyl-L-methionine:uroporphyrin-III C-methyltransferase (EC 2.1.1.107), no gene assigned.
- NAD + Precorrin 2 => NADH + 2 H+ + Sirohydrochlorin in the cytosol. S-Adenosyl-L-methionine:uroporphyrin-III C-methyltransferase (EC 1.3.1.76), no gene assigned.
- Sirohydrochlorin + Fe2+ => 2 H+ + Siroheme in the cytosol. S-Adenosyl-L-methionine:uroporphyrin-III C-methyltransferase (EC 4.99.1.4), no gene assigned.
- 2 H2O + 4 fe3 => O2 + 4 H+ + 4 Fe2+ in the cytosol. Fe(II):oxygen oxidoreductase (EC 1.16.3.1), no gene assigned.
- Protoporphyrin + Fe2+ <=> Heme + 2 H+ in the cytosol. protoheme ferro-lyase (protoporphyrin-forming) (EC 4.99.1.1), encoded by 928327_._3_._peg_._1038.
- Nicotinate ribonucleotide + Dimethylbenzimidazole => H+ + Niacin + alpha-Ribazole 5'-phosphate in the cytosol. Nicotinate-nucleotide:dimethylbenzimidazole phospho-D-ribosyltransferase (EC 2.4.2.21), no gene assigned.
- H2O + alpha-Ribazole 5'-phosphate => Phosphate + alpha-Ribazole in the cytosol. alpha-ribazole 5-phosphate phosphatase (EC 3.1.3.73), no gene assigned.
- alpha-Ribazole + Adenosylcobinamide-GDP => H+ + GMP + Calomide in the cytosol. Adenosylcobalamin 5'-phosphate synthase (EC 2.7.8.26), no gene assigned.
- ATP + H+ + Cobinamide => Triphosphate + Adenosyl cobinamide in the cytosol. ATP:cobinamide Cobeta-adenosyltransferase (EC 2.5.1.17), no gene assigned.
- ATP + Adenosyl cobinamide => ADP + H+ + Adenosyl cobinamide phosphate in the cytosol. Adenosyl cobinamide kinase (EC 2.7.1.156), no gene assigned.
- GTP + Adenosyl cobinamide phosphate => PPi + H+ + Adenosylcobinamide-GDP in the cytosol. Adenosyl cobinamide phosphate guanyltransferase (EC 2.7.7.62), no gene assigned.

Genes: 928327_._3_._peg_._1172, 928327_._3_._peg_._172, 928327_._3_._peg_._936, 928327_._3_._peg_._1038